One subsystem of AGORA 1.03 Blautia wexlerae DSM 19850, a genome-scale metabolic model of Blautia wexlerae DSM 19850: 8 reactions and 8 genes.

1. anthranilate synthase, EC 4.1.3.27
   chorismate + L-glutamine => anthranilate + L-glutamate(1-) + H+ + pyruvate  (cytosol)
   Genes: g.207068.CDS.2549 and g.207068.CDS.2929

2. anthranilate phosphoribosyltransferase, EC 2.4.2.18
   anthranilate + 5-Phospho-alpha-D-ribose 1-diphosphate => Diphosphate + N-(5-Phospho-D-ribosyl)anthranilate  (cytosol)
   Genes: g.207068.CDS.2821

3. phosphoribosylanthranilate isomerase, EC 5.3.1.24
   N-(5-Phospho-D-ribosyl)anthranilate <=> 1-(2-Carboxyphenylamino)-1-deoxy-D-ribulose 5-phosphate  (cytosol)
   Genes: g.207068.CDS.2377

4. indole-3-glycerol-phosphate synthase, EC 4.1.1.48
   1-(2-Carboxyphenylamino)-1-deoxy-D-ribulose 5-phosphate + H+ => C-(3-Indolyl)-glycerol 3-phosphate + CO2 + H2O  (cytosol)
   Genes: g.207068.CDS.2704

5. tryptophan synthase (indoleglycerol phosphate), EC 4.2.1.20
   C-(3-Indolyl)-glycerol 3-phosphate + L-serine => Glyceraldehyde 3-phosphate + H2O + L-tryptophan  (cytosol)
   Genes: (g.207068.CDS.2769 and g.207068.CDS.2490) or g.207068.CDS.177

6. tryptophan synthase (indoleglycerol phosphate), EC 4.1.2.8, 4.2.1.20
   C-(3-Indolyl)-glycerol 3-phosphate => Glyceraldehyde 3-phosphate + Indole  (cytosol)
   Genes: (g.207068.CDS.2490 and g.207068.CDS.2769) or g.207068.CDS.177

7. tryptophan synthase (indole), EC 4.2.1.122, 4.2.1.20
   Indole + L-serine => H2O + L-tryptophan  (cytosol)
   Genes: (g.207068.CDS.2490 and g.207068.CDS.2769) or g.207068.CDS.177

8. anthranilate synthase 2, EC 4.1.3.27
   chorismate + Ammonium => anthranilate + H2O + H+ + pyruvate  (cytosol)
   Genes: g.207068.CDS.2929 and g.207068.CDS.2549

Genes: g.207068.CDS.2821, g.207068.CDS.2549, g.207068.CDS.2929, g.207068.CDS.2704, g.207068.CDS.2377, g.207068.CDS.2769, g.207068.CDS.2490, g.207068.CDS.177

Subsystem: Tryptophan metabolism